One subsystem of Generated by homology with MetaCyc database (JunGeng/Microbiota-D3), a genome-scale metabolic model of Streptococcus gordonii str. Challis substr. CH1: 3 reactions and 3 genes.

reaction | equation | compartment | EC | gene rule | PMID
adenylosuccinate synthetase;adenylosuccinate synthase | GTP + IMP + L-aspartate → adenylo-succinate + GDP + 2 H+ + phosphate | system | 6.3.4.4 | WP_012130967.1 | -
adenylosuccinate lyase | adenylo-succinate ⇌ AMP + fumarate | system | 4.3.2.2 | WP_009443505.1 | -
adenylate kinase;AMP kinase | AMP + ATP ⇌ 2 ADP | system | 2.7.4.3 | WP_012130961.1 | -

Subsystem: adenosine ribonucleotides de novo biosynthesis